Biotin metabolism in Pasteurella multocida (strain HN06)
Subsystem of Path2Models BMID000000141732, a genome-scale metabolic model of Pasteurella multocida (strain HN06). It holds 17 reactions and 12 genes.
The model assigns no subsystems; reactions are grouped by the KEGG pathway of their KEGG reaction, so a group may be only a fragment of its pathway. Arrows are two-way because the pipeline did not curate directions.

reaction | equation | compartment | EC | gene rule | PMID
Biotinyl-5'-AMP:apo-[carboxylase] ligase (AMP-forming) | H(+) + AMP + Holo-[carboxylase] ⇌ biotinyl-5'-AMP + Apo-[carboxylase] | intracellular | 6.3.4.10, 6.3.4.11, 6.3.4.15, 6.3.4.9 | PMCN06_0996 | -
biotin:CoA ligase (AMP-forming) | H(+) + ATP + biotin ⇌ diphosphate(3-) + biotinyl-5'-AMP | intracellular | 6.2.1.11, 6.3.4.10, 6.3.4.11, 6.3.4.15, 6.3.4.9 | PMCN06_0996 | -
7,8-Diaminononanoate:carbon-dioxide cyclo-ligase | 3 H(+) + dethiobiotin(1-) + ADP + phosphate ⇌ 7,8-diaminononanoate cation + CO(2) + ATP | intracellular | 6.3.3.3 | PMCN06_0671 or PMCN06_1467 | -
6-Carboxyhexanoyl-CoA:L-alanine C-carboxyhexanoyltransferase (decarboxylating) | H(+) + L-alanine zwitterion + pimeloyl-CoA(5-) ⇌ 8-amino-7-oxononanoic acid zwitterion + CoA + CO(2) | intracellular | 2.3.1.47 | PMCN06_1470 | -
S-Adenosyl-L-methionine:8-amino-7-oxononanoate aminotransferase | 8-amino-7-oxononanoic acid zwitterion + S-adenosyl-L-methionine ⇌ 7,8-diaminononanoate cation + S-adenosyl-4-methylthio-2-oxobutanoate | intracellular | 2.6.1.62 | PMCN06_1471 | -
RXN-11484.c | 8-amino-7-oxononanoic acid zwitterion + CO(2) + holo-[acyl-carrier protein] ⇌ Pimelyl-[acyl-carrier protein] + L-alanine zwitterion | intracellular | 2.3.1.47 | PMCN06_1470 | -
pimelyl-[acyl-carrier protein] methyl ester hydrolase | Pimelyl-[acyl-carrier protein] + methanol ⇌ Pimelyl-[acyl-carrier protein] methyl ester + H2O | intracellular | 3.1.1.85 | PMCN06_1469 | -
pimelyl-[acyl-carrier protein]-methyl-ester:NADP+ oxidoreductase | H(+) + NADPH + Enoylpimeloyl-[acp] methyl ester ⇌ Pimelyl-[acyl-carrier protein] methyl ester + NADP(+) | intracellular | 1.3.1.10 | PMCN06_1119 | -
3-hydroxyglutaryl-[acp]-methyl-ester:NADP+ oxidoreductase | H(+) + NADPH + 3-Ketoglutaryl-[acp] methyl ester ⇌ NADP(+) + 3-Hydroxyglutaryl-[acp] methyl ester | intracellular | 1.1.1.100 | PMCN06_1455 | -
3-hydroxyglutaryl-[acp]-methyl-ester hydro-lyase | H2O + Enoylglutaryl-[acp] methyl ester ⇌ 3-Hydroxyglutaryl-[acp] methyl ester | intracellular | 4.2.1.59 | PMCN06_1328 | -
glutaryl-[acp]-methyl-ester:NADP+ oxidoreductase | H(+) + NADPH + Enoylglutaryl-[acp] methyl ester ⇌ NADP(+) + Glutaryl-[acp] methyl ester | intracellular | 1.3.1.10 | PMCN06_1119 | -
glutaryl-[acp]-methyl-ester:malonyl-[acyl-carrier protein] C-acyltransferase (decarboxylating) | CO(2) + holo-[acyl-carrier protein] + 3-Ketopimeloyl-[acp] methyl ester ⇌ carboxyacetyl-[acyl-carrier protein] + Glutaryl-[acp] methyl ester | intracellular | 2.3.1.179, 2.3.1.41 | PMCN06_0358 | -
S-adenosyl-L-methionine:malonyl-CoA O-methyltransferase | H(+) + S-adenosyl-L-homocysteine + Malonyl-[acp] methyl ester ⇌ S-adenosyl-L-methionine + carboxyacetyl-[acyl-carrier protein] | intracellular | 2.1.1.197 | PMCN06_1468 | -
dethiobiotin:sulfur sulfurtransferase | 2 H(+) + dethiobiotin(1-) + 2 S-adenosyl-L-methionine + 2 e(-) + a sulfur acceptor ⇌ biotin + 2 5'-deoxyadenosine + 2 L-methionine zwitterion | intracellular | 2.8.1.6 | PMCN06_0398 | -
malonyl-[acyl-carrier protein]-methyl-ester:malonyl-[acyl-carrier protein] C-acyltransferase | CO(2) + holo-[acyl-carrier protein] + 3-Ketoglutaryl-[acp] methyl ester ⇌ carboxyacetyl-[acyl-carrier protein] + Malonyl-[acp] methyl ester | intracellular | 2.3.1.179, 2.3.1.41 | PMCN06_0358 | -
3-hydroxypimeloyl-[acp]-methyl-ester:NADP+ oxidoreductase | H(+) + NADPH + 3-Ketopimeloyl-[acp] methyl ester ⇌ NADP(+) + 3-Hydroxypimeloyl-[acp] methyl ester | intracellular | 1.1.1.100 | PMCN06_1455 | -
3-hydroxypimeloyl-[acp]-methyl-ester hydro-lyase | H2O + Enoylpimeloyl-[acp] methyl ester ⇌ 3-Hydroxypimeloyl-[acp] methyl ester | intracellular | 4.2.1.59 | PMCN06_1328 | -